Cardiolipin Biosynthesis CL(i-12:0/i-20:0/a-13:0/18:2(9Z,11Z)) (SMP0053665, PW054573)

Organism: Homo sapiens
Category: Disease

Description
Cardiolipin (CL) is an important component of the inner mitochondrial membrane where it constitutes about 20% of the total lipid composition. It is essential for the optimal function of numerous enzymes that are involved in mitochondrial energy metabolism. (Wikipedia) Cardiolipin biosynthesis occurs mainly in the mitochondria, but there also exists an alternative synthesis route for CDP-diacylglycerol that takes place in the endoplasmic reticulum. This second route may supplement this pathway. All membrane-localized enzymes are coloured dark green in the image. First, dihydroxyacetone phosphate (or glycerone phosphate) from glycolysis is used by the cytosolic enzyme glycerol-3-phosphate dehydrogenase [NAD(+)] to synthesize sn-glycerol 3-phosphate. Second, the mitochondrial outer membrane enzyme glycerol-3-phosphate acyltransferase esterifies an acyl-group to the sn-1 position of sn-glycerol 3-phosphate to form 1-acyl-sn-glycerol 3-phosphate (lysophosphatidic acid or LPA). Third, the enzyme 1-acyl-sn-glycerol-3-phosphate acyltransferase converts LPA into phosphatidic acid (PA or 1,2-diacyl-sn-glycerol 3-phosphate) by esterifying an acyl-group to the sn-2 position of the glycerol backbone. PA is then transferred to the inner mitochondrial membrane to continue cardiolipin synthesis. Fourth, magnesium-dependent phosphatidate cytidylyltransferase catalyzes the conversion of PA into CDP-diacylglycerol. Fifth, CDP-diacylglycerol--glycerol-3-phosphate 3-phosphatidyltransferase synthesizes phosphatidylglycerophosphate (PGP). Sixth, phosphatidylglycerophosphatase and protein-tyrosine phosphatase dephosphorylates PGP to form phosphatidylglycerol (PG). Last, cardiolipin synthase catalyzes the synthesis of cardiolipin by transferring a phosphatidyl group from a second CDP-diacylglycerol to PG. It requires a divalent metal cation cofactor. Newly synthesized cardiolipins undergo remodeling, a process carried out by the enzyme tafazzin. A mutated tafazzin gene disrupts this post-synthetic remodeling and causes Barth syndrome (BTHS), an X-linked human disease (PMID: 16973164). BTHS patients seem to lack acyl specificity and consequently, many potential cardiolipin species can exist (PMID: 16226238).

Proteins
Phosphatidate cytidylyltransferase 2 (CDS2, O95674); Cardiolipin synthase (CRLS1, Q9UJA2); CDP-diacylglycerol--glycerol-3-phosphate 3-phosphatidyltransferase, mitochondrial (PGS1, Q32NB8); Glycerol-3-phosphate acyltransferase 1, mitochondrial (GPAM, Q9HCL2); Glycerol-3-phosphate dehydrogenase [NAD(+)], cytoplasmic (GPD1, P21695); Phosphatidylglycerophosphatase and protein-tyrosine phosphatase 1 (PTPMT1, Q8WUK0); 1-acyl-sn-glycerol-3-phosphate acyltransferase epsilon (AGPAT5, Q9NUQ2)

Metabolites
CDP-DG(a-13:0/18:2(9Z,11Z)); CDP-DG(i-12:0/i-20:0); CL(i-12:0/i-20:0/a-13:0/18:2(9Z,11Z)); Coenzyme A; Cytidine monophosphate; Cytidine triphosphate; Dihydroxyacetone phosphate; Glycerol 3-phosphate; Hydrogen Ion; Isododecanoyl-CoA; Isoeicosanoyl-CoA; LPA(i-12:0/0:0); NAD; NADH; PA(i-12:0/i-20:0); PG(i-12:0/i-20:0); PGP(i-12:0/i-20:0); Phosphate; Pyrophosphate; Water

Reactions
1. NADH + Dihydroxyacetone phosphate + Hydrogen Ion => NAD + Glycerol 3-phosphate; catalysed by Glycerol-3-phosphate dehydrogenase [NAD(+)], cytoplasmic (GPD1)
2. Isododecanoyl-CoA + Glycerol 3-phosphate => Coenzyme A + LPA(i-12:0/0:0); catalysed by Glycerol-3-phosphate acyltransferase 1, mitochondrial (GPAM)
3. LPA(i-12:0/0:0) + Isoeicosanoyl-CoA => Coenzyme A + PA(i-12:0/i-20:0); catalysed by 1-acyl-sn-glycerol-3-phosphate acyltransferase epsilon (AGPAT5)
4. Cytidine triphosphate + PA(i-12:0/i-20:0) => CDP-DG(i-12:0/i-20:0) + Pyrophosphate; catalysed by Phosphatidate cytidylyltransferase 2 (CDS2); EC 2.7.7.41
5. CDP-DG(i-12:0/i-20:0) + Glycerol 3-phosphate => Cytidine monophosphate + PGP(i-12:0/i-20:0); catalysed by CDP-diacylglycerol--glycerol-3-phosphate 3-phosphatidyltransferase, mitochondrial (PGS1); EC 2.7.8.5
6. Water + PGP(i-12:0/i-20:0) => Phosphate + PG(i-12:0/i-20:0); catalysed by Phosphatidylglycerophosphatase and protein-tyrosine phosphatase 1 (PTPMT1)
7. CDP-DG(a-13:0/18:2(9Z,11Z)) + PG(i-12:0/i-20:0) => Cytidine monophosphate + CL(i-12:0/i-20:0/a-13:0/18:2(9Z,11Z)); catalysed by Cardiolipin synthase (CRLS1)

Linked pathways
Glycolysis via Dihydroxyacetone phosphate

References
PMID 16678169, PMID 21173190, PMID 22409430, PMID 18238778, PMID 16460752, PMID 24549054, PMID 7772607, PMID 14702039, PMID 17974005